KBase model GCF_001499615.1: Fatty Acid Degradation
Organism: Acetobacter senegalensis
4 reactions and 3 genes.
The model file names no subsystems; reactions are grouped by the subsystem or pathway that their identifiers have in BiGG, VMH, KEGG or MetaCyc, so a group may be only a fragment of its pathway.

- NAD + (S)-3-Hydroxybutyryl-CoA ⇌ NADH + H+ + Acetoacetyl-CoA in the cytosol. (S)-3-Hydroxybutanoyl-CoA:NAD+ oxidoreductase (EC 1.1.1.211, 1.1.1.35), encoded by ASN_RS05855.
- 2 Acetyl-CoA ⇌ CoA + Acetoacetyl-CoA in the cytosol. Acetyl-CoA:acetyl-CoA C-acetyltransferase (EC 2.3.1.9), encoded by pcaF [ASN_RS05860].
- (S)-3-Hydroxybutyryl-CoA ⇌ (R)-3-Hydroxybutanoyl-CoA in the cytosol. (S)-3-Hydroxybutanoyl-CoA 3-epimerase (EC 5.1.2.3), encoded by ASN_RS05855.
- (S)-3-Hydroxybutyryl-CoA ⇌ H2O + Crotonyl-CoA in the cytosol. (S)-3-Hydroxybutanoyl-CoA hydro-lyase (EC 4.2.1.-, 4.2.1.17, 4.2.1.55), encoded by paaG [ASN_RS05865] and ASN_RS05855.

Genes: ASN_RS05855, pcaF, paaG